Organism: Saccharomyces cerevisiae
Category: Metabolic

Summary
The biosynthesis of cardiolipin (CL) begins in the endoplasmic reticulum. Glycerone phosphate interacts with an NADPH resulting in the release of NADP and glycerol 3-phosphate. Glycerol 3-phosphate reacts with glycerol-3-phosphate O-acyltransferase resulting in the release of 1-acyl-sn-glycerol 3-phosphate (lysophosphatidic acid or LysoPA). The resulting compound reacts with an acyl-CoA via lysophosphatidate acyltransferase, resulting in the release of a phosphatidic acid (PA or 1,2-diacyl-sn-glycerol 3-phosphate). Phosphatidic acid is transported to the mitochondrial outer membrane. Once in, it gets transported into the mitochondrial inner membrane. The phosphatidic acid reacts with cytidine triphosphate through a phosphatidate cytidyltransferase resulting in the release of a CDP-diacylglycerol (CDP-DG). The resulting compound reacts with a glycerol 3-phosphate through a CDP-diacylglycerol-glycerol-3-phosphate 3-phosphatidyltransferase resulting in the release of cytidine monophosphate and phosphatidylglycerophosphate (PGP). PGP reacts with phosphatidylglycerophosphatase GEP4 resulting in the release of phosphatidylglycerol (PG). PG reacts with a CDP-DG through a cardiolipin synthase resulting in the release of CL and cytidine monophosphate. Cardiolipin remodelling begins with the removal of an acyl chain to form 1-monolysocardiolipin (1-MLCL) via the lipase Cld1p. This is followed by the enzyme Taz1p transferring an acyl chain from a phospholipid (e.g. phosphatidylcholine) to reform cardiolipin.

Steps
1. Hydrogen Ion + Glycerone phosphate + NADPH => NADP + Glycerol 3-phosphate
2. (2E)-Hexadecenoyl-CoA + Glycerol 3-phosphate => Coenzyme A + 1-palmitoylglycerol 3-phosphate; catalysed by Glycerol-3-phosphate O-acyltransferase (GPT2, SCT1)
3. Palmityl-CoA + 1-palmitoylglycerol 3-phosphate => Coenzyme A + PA(14:1(9Z)/16:0); catalysed by oleoyl-CoA: lysophosphatidate acyltransferase (LOA1, ALE1, TGL4, SLC1, TGL5)
4. Transport: PA(14:1(9Z)/16:0) [Mitochondrial Outer Membrane] => PA(14:1(9Z)/16:0) [Inner Membrane]; transporter: Ups1/Mdm35p heterodimer (UPS1, MDM35)
5. Transport: PA(14:1(9Z)/16:0) [Endoplasmic Reticulum] => PA(14:1(9Z)/16:0) [Mitochondrial Outer Membrane]; transporter: ERMES COMPLEX (MMM1, MDM12, MDM10, MDM34)
6. Cytidine triphosphate + Hydrogen Ion + PA(14:1(9Z)/16:0) => Pyrophosphate + CDP-DG(14:1(9Z)/16:0); catalysed by Phosphatidate cytidylyltransferase (CDS1, TAM41); EC 2.7.7.41
7. CDP-DG(14:1(9Z)/16:0) + Glycerol 3-phosphate => Cytidine monophosphate + PGP(14:1(9Z)/16:0) + Hydrogen Ion; catalysed by CDP-diacylglycerol--glycerol-3-phosphate 3-phosphatidyltransferase (PGS1); EC 2.7.8.5
8. Water + PGP(14:1(9Z)/16:0) => PG(14:1(9Z)/16:0) + Phosphate; catalysed by Phosphatidylglycerophosphatase GEP4, mitochondrial (GEP4); EC 3.1.3.27
9. CDP-DG(16:1(9Z)/16:1(11Z)) + PG(14:1(9Z)/16:0) => Cytidine monophosphate + CL(14:1(9Z)/16:0/16:1(9Z)/16:1(11Z)) + Hydrogen Ion; catalysed by Cardiolipin synthase (CMP-forming) (CRD1); EC 2.7.8.41
10. CL(14:1(9Z)/16:0/16:1(9Z)/16:1(11Z)) => CL(14:1(9Z)/16:0/16:1(9Z)/16:1(11Z)) (the change is not specified)
11. CL(14:1(9Z)/16:0/16:1(9Z)/16:1(11Z)) => 1-MLCL(0:0/14:1(9Z)/16:0/16:1(9Z)); catalysed by lipase Cldp1 (CENPK1137D_3078)
12. 1-MLCL(0:0/14:1(9Z)/16:0/16:1(9Z)) => 2-MLCL(14:1(9Z)/16:0/16:1(9Z)/0:0)
13. 2-MLCL(14:1(9Z)/16:0/16:1(9Z)/0:0) => 2-MLCL(14:1(9Z)/16:0/16:1(9Z)/0:0) (the change is not specified)
14. 2-MLCL(14:1(9Z)/16:0/16:1(9Z)/0:0) => CL(14:1(9Z)/16:0/16:1(9Z)/16:1(11Z)); catalysed by transacylase Taz1p (CENPK1137D_1833)

Proteins
Glycerol-3-phosphate O-acyltransferase 2 (GPT2, P36148); Glycerol-3-phosphate O-acyltransferase 1 (SCT1, P32784); acyl-CoA:lyso-phospholipid acyltransferase (ALE1, Q08548); Probable 1-acyl-sn-glycerol-3-phosphate acyltransferase (SLC1, P33333); Lipase 4 (TGL4, P36165); Lysophosphatidic acid:oleoyl-CoA acyltransferase 1 (LOA1, Q06508); Lipase 5 (TGL5, Q12043); CDP-diacylglycerol--glycerol-3-phosphate 3-phosphatidyltransferase (PGS1, P25578); Phosphatidate cytidylyltransferase, mitochondrial (TAM41, P53230); Phosphatidylglycerophosphatase GEP4, mitochondrial (GEP4, P38812); Protein UPS1, mitochondrial (UPS1, Q05776); Mitochondrial distribution and morphology protein 34 (MDM34, P53083); Phosphatidate cytidylyltransferase (CDS1, P38221); Mitochondrial distribution and morphology protein 35 (MDM35, O60200); Maintenance of mitochondrial morphology protein 1 (MMM1, P41800); Mitochondrial distribution and morphology protein 10 (MDM10, P18409); Mitochondrial distribution and morphology protein 12 (MDM12, Q92328); Cardiolipin synthase (CMP-forming) (CRD1, Q07560); lipase Cldp1 (CENPK1137D_3078, N1P9W4); transacylase Taz1p (CENPK1137D_1833, N1NWI7)

Metabolites
(2E)-Hexadecenoyl-CoA; 1-MLCL(0:0/14:1(9Z)/16:0/16:1(9Z)); 1-palmitoylglycerol 3-phosphate; 2-MLCL(14:1(9Z)/16:0/16:1(9Z)/0:0); CDP-DG(14:1(9Z)/16:0); CDP-DG(16:1(9Z)/16:1(11Z)); CL(14:1(9Z)/16:0/16:1(9Z)/16:1(11Z)); Coenzyme A; Cytidine monophosphate; Cytidine triphosphate; Glycerol 3-phosphate; Glycerone phosphate; Hydrogen Ion; NADP; NADPH; PA(14:1(9Z)/16:0); PG(14:1(9Z)/16:0); PGP(14:1(9Z)/16:0); Palmityl-CoA; Phosphate; Pyrophosphate; Water

Pathway: Cardiolipin Biosynthesis CL(14:1(9Z)/16:0/16:1(9Z)/16:1(11Z)) (SMP0010166, PW011024)